No description (dengxiao01/model_contorl): Purine and Pyrimidine Biosynthesis
Organism: Synechococcus elongatus PCC 7942 = FACHB-805
11 reactions and 11 genes.
The model file names no subsystems; reactions are grouped by the subsystem or pathway that their identifiers have in BiGG, VMH, KEGG or MetaCyc, so a group may be only a fragment of its pathway.

1. mnxr165854, EC 6.3.5.3
   N(2)-formyl-N(1)-(5-phospho-beta-D-ribosyl)glycinamide + L-glutamine + ATP + H2O <=> 2-formamido-N(1)-(5-O-phospho-beta-D-ribosyl)acetamidine + H(+) + ADP + L-glutamate + phosphate  (generic compartment 1)
   Genes: purL;Synpcc7942_0003 or purQ;Synpcc7942_0819

2. mnxr108734, EC 6.3.3.1
   2-formamido-N(1)-(5-O-phospho-beta-D-ribosyl)acetamidine + ATP <=> 5-amino-1-(5-phospho-beta-D-ribosyl)imidazole + H(+) + ADP + phosphate  (generic compartment 1)
   Genes: purM;Synpcc7942_0851

3. mnxr111053, EC 6.3.4.18
   5-amino-1-(5-phospho-beta-D-ribosyl)imidazole + ATP + hydrogencarbonate <=> 2 H(+) + ADP + 5-carboxyamino-1-(5-phospho-D-ribosyl)imidazole + phosphate  (generic compartment 1)
   Genes: purK;Synpcc7942_1428

4. mnxr188137, EC 2.4.2.14
   5-phospho-alpha-D-ribose 1-diphosphate + L-glutamine + H2O <=> 5-phospho-beta-D-ribosylamine + diphosphate + L-glutamate  (generic compartment 1)
   Genes: purF;Synpcc7942_0004

5. mnxr190850, EC 6.3.4.2
   UTP + L-glutamine + ATP + H2O <=> CTP + 2 H(+) + ADP + L-glutamate + phosphate  (generic compartment 1)
   Genes: pyrG;Synpcc7942_1954

6. mnxr166374, EC 2.1.2.-, 6.3.1.21
   N(2)-formyl-N(1)-(5-phospho-beta-D-ribosyl)glycinamide + H(+) + ADP + phosphate <=> N(1)-(5-phospho-beta-D-ribosyl)glycinamide + formate + ATP  (generic compartment 1)
   Genes: purT;Synpcc7942_0588

7. mnxr188247, EC 2.1.2.3, 3.5.4.10
   IMP + H2O <=> 5-formamido-1-(5-phospho-D-ribosyl)imidazole-4-carboxamide  (generic compartment 1)
   Genes: purH;Synpcc7942_0396

8. mnxr190625, EC 2.1.2.3
   (6S)-10-formyltetrahydrofolate + 5-amino-1-(5-phospho-beta-D-ribosyl)imidazole-4-carboxamide <=> (6S)-5,6,7,8-tetrahydrofolate + 5-formamido-1-(5-phospho-D-ribosyl)imidazole-4-carboxamide  (generic compartment 1)
   Genes: purH;Synpcc7942_0396

9. mnxr188594, EC 4.1.1.23
   orotidine 5'-phosphate + H(+) <=> UMP + CO2  (generic compartment 1)
   Genes: pyrF;Synpcc7942_2569

10. mnxr192558, EC 2.1.3.2
   L-aspartate + carbamoyl phosphate <=> H(+) + N-carbamoyl-L-aspartate + phosphate  (generic compartment 1)
   Genes: pyrB;Synpcc7942_0670

11. mnxr192666, EC 6.3.4.4
   IMP + GTP + L-aspartate + 2 H(+) <=> GDP + N6-(1,2-Dicarboxyethyl)-AMP + phosphate  (generic compartment 1)
   Genes: purA;Synpcc7942_2409